2572075.3 (emmamglass/PATHGENN): Sulfur metabolism
Organism: Campylobacter jejuni
5 reactions and 7 genes.
The model file names no subsystems; reactions are grouped by the subsystem or pathway that their identifiers have in BiGG, VMH, KEGG or MetaCyc, so a group may be only a fragment of its pathway.
The model names genes by KEGG entries, such as bcp:BLBCPU_438. These are probably homologs, not this organism's own genes.

reaction | equation | compartment | EC | gene rule | PMID
rxn33222_c: 3'-Phospho-5'-Adenylyl Sulfate 3'-Phosphohydrolase | 3-phosphoadenylylsulfate + H2O => APS + Phosphate | cytosol | 3.1.3.7 | bcp:BLBCPU_438 or cji:CJSA_1591 | -
rxn11934_c: Amp,Sulfite:Acceptor Oxidoreductase (Adenosine-5'-Phosphosulfate-Forming) | APS + FADH2 => FAD + AMP + H+ + Sulfite | cytosol | 1.8.99.2 | csc:Csac_1641 | -
rxn07204_c: alkanesulfonate, reduced-FMN:oxygen oxidoreductase | Alkanesulfonate + FMNH2 + O2 <=> FMN + Sulfite + RCHO + H2O | cytosol | 1.14.14.5 | arh:AHiyo8_35660 | -
rxn32966_c: Sulfite oxidase | H2O + O2 + Sulfite => H2O2 + Sulfate + H+ | cytosol | 1.8.3.1 | pter:C2L65_44215 or het:BBW65_02360 | -
rxn32796_c: Sulfite Reductase (Ferredoxin) | 6 H+ + Sulfite + 6 Reducedferredoxin <=> 3 H2O + H2S + 6 Oxidizedferredoxin | cytosol | 1.8.7.1 | ppn:Palpr_1617 | -